Glycerophospholipid metabolism in Haemophilus influenzae 2019
Subsystem of 1232659.5 (emmamglass/PATHGENN), a genome-scale metabolic model of Haemophilus influenzae 2019. It holds 10 reactions and 14 genes.
The model file names no subsystems; reactions are grouped by the subsystem or pathway that their identifiers have in BiGG, VMH, KEGG or MetaCyc, so a group may be only a fragment of its pathway.
Gene identifiers with a prefix, such as lst:LSS_02669, appear to be sequence matches in KEGG and can belong to other species.

1. Phsophatidyl-L-serine carboxy-lyase, EC 4.1.1.65
   H+ + ps_BS <-> Phosphatidylethanolamine + CO2  (cytosol)
   Genes: lst:LSS_02669 or lwl:FHG68_12300 or hiw:NTHI477_01193

2. Glycerophosphodiester phosphodiesterase (Glycerophosphoethanolamine), EC 3.1.4.2, 3.1.4.46
   Glycerophosphoethanolamine + H2O -> Glycerol-3-phosphate + Aminoethanol + H+  (cytosol)
   Genes: hit:NTHI0811 or hil:HICON_08010

3. RXN-6841, EC 1.1.5.3, 1.1.99.5
   FAD + Glycerol-3-phosphate <-> FADH2 + Glycerone-phosphate  (cytosol)
   Genes: hih:NF38_01715 or hih:NF38_01710 or hit:NTHI0808

4. 1.1.1.8-RXN, EC 1.1.1.94
   NAD + Glycerol-3-phosphate <-> NADH + H+ + Glycerone-phosphate  (cytosol)
   Genes: hik:HifGL_001611

5. Glycerol-3-Phosphate Dehydrogenase (Nad(P)+)-(Nadp), EC 1.1.1.94
   NADP + Glycerol-3-phosphate <-> NADPH + H+ + Glycerone-phosphate  (cytosol)
   Genes: hik:HifGL_001611

6. CDPdiacylglycerol:sn-glycerol-3-phosphate 3-phosphatidyltransferase, EC 2.7.8.5
   Glycerol-3-phosphate + CDP-diacylglycerol <-> Phosphatidylglycerophosphate + CMP + H+  (cytosol)
   Genes: hif:HIBPF_04420

7. Phosphatidylglycerophosphate phosphohydrolase, EC 3.1.3.27
   H2O + Phosphatidylglycerophosphate <-> Phosphate + Phosphatidylglycerol  (cytosol)
   Genes: hiw:NTHI477_01242 or hik:HifGL_001079

8. cardiolipin synthase, EC 2.7.8.-
   2 Phosphatidylglycerol <-> Cardiolipin + Glycerol  (cytosol)
   Genes: xph:XppCFBP6546_13635

9. Sn-Glycero-3-Phosphocholine Glycerophosphohydrolase, EC 3.1.4.2, 3.1.4.46
   Glycerophosphocholine + H2O -> Choline + H+ + Glycerol-3-phosphate  (cytosol)
   Genes: hit:NTHI0811 or hil:HICON_08010

10. CTP:phosphatidate cytidyltransferase, EC 2.7.7.41
   CTP + 1,2-diacyl-sn-glycerol 3-phosphate <-> PPi + CDP-diacylglycerol  (cytosol)
   Genes: hia:H733_1525

Genes: lst:LSS_02669, lwl:FHG68_12300, hiw:NTHI477_01193, hit:NTHI0811, hil:HICON_08010, hih:NF38_01715, hih:NF38_01710, hit:NTHI0808, hik:HifGL_001611, hif:HIBPF_04420, hiw:NTHI477_01242, hik:HifGL_001079, hia:H733_1525, xph:XppCFBP6546_13635